# Phenylalanine, tyrosine and tryptophan biosynthesis - Chlamydia trachomatis RC-F(s)/342
KEGG pathway ctfs00400
Organism: Chlamydia trachomatis RC-F(s)/342 (Prokaryotes > Bacteria > Chlamydiota > Chlamydia)
Genes are placed on KEGG's reference pathway by orthology. The organism may not use every step.
Class: Metabolism > Amino acid metabolism

## Shikimate pathway, phosphoenolpyruvate + erythrose-4P => chorismate (module M00022, complete in this genome)
1) Phosphoenolpyruvate + D-Erythrose 4-phosphate => 2-Dehydro-3-deoxy-D-arabino-heptonate 7-phosphate. Phosphoenolpyruvate + D-Erythrose 4-phosphate + H2O <=> 2-Dehydro-3-deoxy-D-arabino-heptonate 7-phosphate + Orthophosphate (R01826, EC 2.5.1.54). Catalysed by 3-deoxy-7-phosphoheptulonate synthase: CTRC342_02025.
2) 2-Dehydro-3-deoxy-D-arabino-heptonate 7-phosphate => 3-Dehydroquinate. 2-Dehydro-3-deoxy-D-arabino-heptonate 7-phosphate <=> 3-Dehydroquinate + Orthophosphate (R03083, EC 4.2.3.4). Catalysed by 3-dehydroquinate synthase: aroB (CTRC342_01960).
3) 3-Dehydroquinate <=> 3-Dehydroshikimate. 3-Dehydroquinate <=> 3-Dehydroshikimate + H2O (R03084, EC 4.2.1.10). Catalysed by 3-dehydroquinate dehydratase / shikimate dehydrogenase: aroDE (CTRC342_01965).
4) 3-Dehydroshikimate <=> Shikimate. Shikimate + NADP+ <=> 3-Dehydroshikimate + NADPH + H+ (R02413, EC 1.1.1.25). Catalysed by 3-dehydroquinate dehydratase / shikimate dehydrogenase: aroDE.
5) Shikimate => Shikimate 3-phosphate. ATP + Shikimate <=> ADP + Shikimate 3-phosphate (R02412, EC 2.7.1.71). Catalysed by shikimate kinase: CTRC342_01950.
6) Shikimate 3-phosphate <=> 5-O-(1-Carboxyvinyl)-3-phosphoshikimate. Phosphoenolpyruvate + Shikimate 3-phosphate <=> Orthophosphate + 5-O-(1-Carboxyvinyl)-3-phosphoshikimate (R03460, EC 2.5.1.19). Catalysed by 3-phosphoshikimate 1-carboxyvinyltransferase: CTRC342_01945.
7) 5-O-(1-Carboxyvinyl)-3-phosphoshikimate => Chorismate. 5-O-(1-Carboxyvinyl)-3-phosphoshikimate <=> Chorismate + Orthophosphate (R01714, EC 4.2.3.5). Catalysed by chorismate synthase: CTRC342_01955.

## Further reactions
* Indoleglycerol phosphate <=> L-Tryptophan. L-Serine + Indoleglycerol phosphate <=> L-Tryptophan + D-Glyceraldehyde 3-phosphate + H2O (R02722, EC 4.2.1.20). Catalysed by tryptophan synthase alpha chain: CTRC342_00920; tryptophan synthase beta chain: CTRC342_00915.
* Phenylpyruvate <=> L-Phenylalanine. L-Phenylalanine + 2-Oxoglutarate <=> Phenylpyruvate + L-Glutamate (R00694, EC 2.6.1.1). Catalysed by aspartate aminotransferase: CTRC342_03410.
* 3-(4-Hydroxyphenyl)pyruvate <=> L-Tyrosine. L-Tyrosine + 2-Oxoglutarate <=> 3-(4-Hydroxyphenyl)pyruvate + L-Glutamate (R00734, EC 2.6.1.1). Catalysed by aspartate aminotransferase: CTRC342_03410.
* Indoleglycerol phosphate <=> Indole. Indoleglycerol phosphate <=> Indole + D-Glyceraldehyde 3-phosphate (R02340, EC 4.2.1.20). Catalysed by tryptophan synthase alpha chain: CTRC342_00920; tryptophan synthase beta chain: CTRC342_00915.
* Indole => L-Tryptophan. L-Serine + Indole <=> L-Tryptophan + H2O (R00674, EC 4.2.1.20). Catalysed by tryptophan synthase alpha chain: CTRC342_00920; tryptophan synthase beta chain: CTRC342_00915.

## Modules complete in this genome
* Shikimate pathway, phosphoenolpyruvate + erythrose-4P => chorismate (M00022)
